1950427.0 (lanl/friendlyNets): Pentose phosphate pathway
Organism: Bacteroidales bacterium UBA1745
10 reactions and 15 genes.
The model file names no subsystems; reactions are grouped by the subsystem or pathway that their identifiers have in BiGG, VMH, KEGG or MetaCyc, so a group may be only a fragment of its pathway.

- ATP + D-Ribose → ADP + H+ + ribose-5-phosphate in the cytosol. ATP:D-ribose 5-phosphotransferase (EC 2.7.1.15), encoded by MDA3822277.1 or MDA3821414.1 or MDA3822548.1.
- Glyceraldehyde3-phosphate + Sedoheptulose7-phosphate ⇌ ribose-5-phosphate + D-Xylulose5-phosphate in the cytosol. Sedoheptulose-7-phosphate:D-glyceraldehyde-3-phosphate glycolaldehyde transferase (EC 2.2.1.1), encoded by MDA3824085.1 or MDA3821252.1 or MDA3823165.1.
- D-Ribulose5-phosphate ⇌ D-Xylulose5-phosphate in the cytosol. D-Ribulose-5-phosphate 3-epimerase (EC 5.1.3.1), encoded by MDA3821562.1.
- Phosphate + D-Xylulose5-phosphate → H2O + Glyceraldehyde3-phosphate + Acetylphosphate in the cytosol. D-Xylulose 5-phosphate D-glyceraldehyde-3-phosphate-lyase (adding phosphate; acetyl-phosphate-forming) (EC 4.1.2.22, 4.1.2.9), encoded by MDA3823457.1.
- 2-Keto-3-deoxy-6-phosphogluconate ⇌ Pyruvate + Glyceraldehyde3-phosphate in the cytosol. 2-dehydro-3-deoxy-D-gluconate-6-phosphate D-glyceraldehyde-3-phosphate-lyase (EC 4.1.2.-, 4.1.2.14), encoded by MDA3822013.1.
- Glyceraldehyde3-phosphate + Sedoheptulose7-phosphate ⇌ D-fructose-6-phosphate + D-Erythrose4-phosphate in the cytosol. sedoheptulose-7-phosphate:D-glyceraldehyde-3-phosphate glyceronetransferase (EC 2.2.1.2), encoded by MDA3824284.1 or MDA3822174.1.
- ATP + 2-keto-3-deoxygluconate → ADP + H+ + 2-Keto-3-deoxy-6-phosphogluconate in the cytosol. ATP:2-dehydro-3-deoxy-D-gluconate 6-phosphotransferase (EC 2.7.1.178, 2.7.1.45), encoded by MDA3823051.1.
- 6-phospho-D-glucono-1-5-lactone + H2O → 6-Phospho-D-gluconate + H+ in the cytosol. 6-Phospho-D-glucono-1,5-lactone lactonohydrolase (EC 3.1.1.31), encoded by MDA3822135.1 or MDA3822102.1.
- deoxyribose-5-phosphate + ADP + H+ ⇌ ATP + Thyminose in the cytosol. Deoxyribokinase (EC 2.7.1.15), encoded by MDA3822277.1 or MDA3821414.1 or MDA3822548.1.
- Gluconolactone + H2O → H+ + GLCN in the cytosol. D-Glucono-1,5-lactone lactonohydrolase (EC 3.1.1.17), encoded by MDA3822321.1.

Genes: MDA3822013.1, MDA3822277.1, MDA3821414.1, MDA3822548.1, MDA3823051.1, MDA3821562.1, MDA3822135.1, MDA3822102.1, MDA3824284.1, MDA3822174.1, MDA3823457.1, MDA3824085.1, MDA3821252.1, MDA3823165.1, MDA3822321.1